Pathway: Metabolic pathways - Moniliophthora roreri (part 4 of 9)
KEGG pathway mrr01100
Organism: Moniliophthora roreri (Eukaryotes > Fungi > Basidiomycetes > Agaricomycetes)
The steps and any description are KEGG's general ones. This genome's genes are matched to them by orthology.

[Tetrahydrofolate biosynthesis, GTP => THF (module M00126, partly present)]
(3) 2,5-Diaminopyrimidine nucleoside triphosphate <=> 2,5-Diamino-6-(5'-triphosphoryl-3',4'-trihydroxy-2'-oxopentyl)-amino-4-oxopyrimidine (R05048, EC 3.5.4.16). Catalysed by GTP cyclohydrolase IA: Moror_1419.
(4) 2,5-Diamino-6-(5'-triphosphoryl-3',4'-trihydroxy-2'-oxopentyl)-amino-4-oxopyrimidine <=> 7,8-Dihydroneopterin 3'-triphosphate. 7,8-Dihydroneopterin 3'-triphosphate + H2O <=> 2,5-Diamino-6-(5'-triphosphoryl-3',4'-trihydroxy-2'-oxopentyl)-amino-4-oxopyrimidine (R04639, EC 3.5.4.16). Catalysed by GTP cyclohydrolase IA: Moror_1419.
(5) 7,8-Dihydroneopterin 3'-triphosphate <=> Dihydroneopterin phosphate. Reaction R04638. No gene is listed for this step.
(6) Dihydroneopterin phosphate <=> 7,8-Dihydroneopterin. Reaction R04621. No gene is listed for this step.
- Alternative to steps 5-6: 7,8-Dihydroneopterin 3'-triphosphate <=> 7,8-Dihydroneopterin. 7,8-Dihydroneopterin 3'-triphosphate + 3 H2O <=> 7,8-Dihydroneopterin + 3 Orthophosphate (R04620, EC 3.1.3.1). Catalysed by alkaline phosphatase D: Moror_12951, Moror_8962, Moror_9464.
(7) 7,8-Dihydroneopterin <=> 6-(Hydroxymethyl)-7,8-dihydropterin. 7,8-Dihydroneopterin <=> Glycolaldehyde + 6-(Hydroxymethyl)-7,8-dihydropterin (R03504, EC 4.1.2.25). Catalysed by dihydroneopterin aldolase / 2-amino-4-hydroxy-6-hydroxymethyldihydropteridine diphosphokinase / dihydropteroate synthase: Moror_15039.
(8) 6-(Hydroxymethyl)-7,8-dihydropterin <=> 6-Hydroxymethyl-7,8-dihydropterin diphosphate. ATP + 6-(Hydroxymethyl)-7,8-dihydropterin <=> AMP + 6-Hydroxymethyl-7,8-dihydropterin diphosphate (R03503, EC 2.7.6.3). Catalysed by dihydroneopterin aldolase / 2-amino-4-hydroxy-6-hydroxymethyldihydropteridine diphosphokinase / dihydropteroate synthase: Moror_15039.
(9) From the product of step 7: 6-(Hydroxymethyl)-7,8-dihydropterin <=> Dihydropteroate. 6-(Hydroxymethyl)-7,8-dihydropterin + 4-Aminobenzoate <=> Dihydropteroate + H2O (R03066, EC 2.5.1.15). Catalysed by dihydroneopterin aldolase / 2-amino-4-hydroxy-6-hydroxymethyldihydropteridine diphosphokinase / dihydropteroate synthase: Moror_15039.
(10) From the product of step 8: 6-Hydroxymethyl-7,8-dihydropterin diphosphate <=> Dihydropteroate. 6-Hydroxymethyl-7,8-dihydropterin diphosphate + 4-Aminobenzoate <=> Diphosphate + Dihydropteroate (R03067, EC 2.5.1.15). Catalysed by dihydroneopterin aldolase / 2-amino-4-hydroxy-6-hydroxymethyldihydropteridine diphosphokinase / dihydropteroate synthase: Moror_15039.
(11) Dihydropteroate <=> Dihydrofolate. ATP + Dihydropteroate + L-Glutamate <=> ADP + Orthophosphate + Dihydrofolate (R02237, EC 6.3.2.12, 6.3.2.17). Catalysed by folylpolyglutamate synthase: Moror_8057; dihydrofolate synthase: Moror_12402.
(12) Dihydrofolate <=> Tetrahydrofolate. Tetrahydrofolate + NAD+ <=> Dihydrofolate + NADH + H+ (R00936, EC 1.5.1.3). Catalysed by dihydrofolate reductase: Moror_9704. Alternatively: Tetrahydrofolate + NADP+ <=> Dihydrofolate + NADPH + H+ (R00939, EC 1.5.1.3). Catalysed by dihydrofolate reductase: Moror_9704.

[Lysine degradation, lysine => saccharopine => acetoacetyl-CoA (module M00032, partly present)]
(1) L-Lysine <=> N6-(L-1,3-Dicarboxypropyl)-L-lysine. N6-(L-1,3-Dicarboxypropyl)-L-lysine + NADP+ + H2O <=> L-Lysine + 2-Oxoglutarate + NADPH + H+ (R00716, EC 1.5.1.8). Catalysed by alpha-aminoadipic semialdehyde synthase: Moror_7544.
(2) N6-(L-1,3-Dicarboxypropyl)-L-lysine <=> L-2-Aminoadipate 6-semialdehyde. N6-(L-1,3-Dicarboxypropyl)-L-lysine + NAD+ + H2O <=> L-Glutamate + L-2-Aminoadipate 6-semialdehyde + NADH + H+ (R02313, EC 1.5.1.9). Catalysed by alpha-aminoadipic semialdehyde synthase: Moror_7544.
(3) L-2-Aminoadipate 6-semialdehyde <=> L-2-Aminoadipate. L-2-Aminoadipate 6-semialdehyde + NAD+ + H2O <=> L-2-Aminoadipate + NADH + H+ (R03102, EC 1.2.1.31). Catalysed by aldehyde dehydrogenase family 7 member A1: Moror_10706. Alternatively: L-2-Aminoadipate 6-semialdehyde + NADP+ + H2O <=> L-2-Aminoadipate + NADPH + H+ (R03103, EC 1.2.1.31). Catalysed by aldehyde dehydrogenase family 7 member A1: Moror_10706.
(4) L-2-Aminoadipate <=> 2-Oxoadipate. Reaction R01939 (Moror_12963, Moror_17465), as in step 5 of module M00030.
(5) 2-Oxoadipate + Enzyme N6-(lipoyl)lysine => [Dihydrolipoyllysine-residue succinyltransferase] S-glutaryldihydrolipoyllysine. 2-Oxoadipate + Enzyme N6-(lipoyl)lysine <=> [Dihydrolipoyllysine-residue succinyltransferase] S-glutaryldihydrolipoyllysine + CO2 (R01940, EC 1.2.4.-). Catalysed by 2-oxoadipate dehydrogenase E1 component: Moror_10402. Alternatively: 2-Oxoadipate + Thiamin diphosphate <=> 4-Carboxy-1-hydroxybutyryl-ThPP + CO2 (R13166, EC 1.2.4.-). Catalysed by 2-oxoadipate dehydrogenase E1 component: Moror_10402. Then: 4-Carboxy-1-hydroxybutyryl-ThPP + Enzyme N6-(lipoyl)lysine <=> [Dihydrolipoyllysine-residue succinyltransferase] S-glutaryldihydrolipoyllysine + Thiamin diphosphate (R13167, EC 1.2.4.-). Catalysed by 2-oxoadipate dehydrogenase E1 component: Moror_10402.
(6) [Dihydrolipoyllysine-residue succinyltransferase] S-glutaryldihydrolipoyllysine => Glutaryl-CoA. Glutaryl-CoA + Enzyme N6-(dihydrolipoyl)lysine <=> CoA + [Dihydrolipoyllysine-residue succinyltransferase] S-glutaryldihydrolipoyllysine (R02571, EC 2.3.1.61). Catalysed by 2-oxoglutarate dehydrogenase E2 component (dihydrolipoamide succinyltransferase): Moror_4979.
- Alternative to steps 5-6: 2-Oxoadipate <=> Glutaryl-CoA. 2-Oxoadipate + CoA + NAD+ <=> Glutaryl-CoA + CO2 + NADH + H+ (R01933, EC 1.2.1.-). Catalysed by dihydrolipoyl dehydrogenase: Moror_5051; 2-oxoglutarate dehydrogenase E2 component (dihydrolipoamide succinyltransferase): Moror_4979; 2-oxoadipate dehydrogenase E1 component: Moror_10402.
(7) New starting compound: Enzyme N6-(dihydrolipoyl)lysine <=> Enzyme N6-(lipoyl)lysine. Reaction R07618 (Moror_5051), as in step 6 of module M00009.
(8) From the product of step 6: Glutaryl-CoA <=> Crotonoyl-CoA. Glutaryl-CoA + Electron-transferring flavoprotein <=> Crotonoyl-CoA + Reduced electron-transferring flavoprotein + CO2 (R02488, EC 1.3.8.6). Catalysed by glutaryl-CoA dehydrogenase: Moror_17768.
(9) Crotonoyl-CoA <=> (S)-3-Hydroxybutanoyl-CoA. Reaction R03026 (Moror_16326), as in step 26 of module M00087.
(10) (S)-3-Hydroxybutanoyl-CoA <=> Acetoacetyl-CoA. Reaction R01975. No gene is listed for this step.

[GPI-anchor biosynthesis, core oligosaccharide (module M00065, partly present)]
(1) 1-Phosphatidyl-D-myo-inositol <=> (GlcNAc)1 (Ino-P)1. UDP-N-acetyl-D-glucosamine + 1-Phosphatidyl-D-myo-inositol <=> UDP + G00143 (R05916, EC 2.4.1.198). Catalysed by phosphatidylinositol N-acetylglucosaminyltransferase subunit A: Moror_14635; phosphatidylinositol N-acetylglucosaminyltransferase subunit H: Moror_17529; phosphatidylinositol N-acetylglucosaminyltransferase subunit C: Moror_13253; phosphatidylinositol N-acetylglucosaminyltransferase subunit Q: Moror_7542; phosphatidylinositol N-acetylglucosaminyltransferase subunit P: Moror_15706; dolichol phosphate-mannose biosynthesis regulatory protein: Moror_6575.
(2) (GlcNAc)1 (Ino-P)1 <=> (GlcN)1 (Ino-P)1. G00143 + H2O <=> G00144 + Acetate (R05917, EC 3.5.1.89). Catalysed by N-acetylglucosaminylphosphatidylinositol deacetylase: Moror_4489.
(3) (GlcN)1 (Ino-P)1 <=> (GlcN)1 (Ino(acyl)-P)1. G00144 + Palmitoyl-CoA <=> G00145 + CoA (R05918, EC 2.3.-.-). Catalysed by glucosaminylphosphatidylinositol acyltransferase: Moror_10650.
(4) (GlcN)1 (Ino(acyl)-P)1 <=> (GlcN)1 (Ino(acyl)-P)1 (Man)1. Dolichyl phosphate D-mannose + G00145 <=> Dolichyl phosphate + G00146 (R05919, EC 2.4.1.-). Catalysed by GPI mannosyltransferase 1 subunit M: Moror_1031; GPI mannosyltransferase 1 subunit X: Moror_13949.
(5) (GlcN)1 (Ino(acyl)-P)1 (Man)1 <=> (GlcN)1 (Ino(acyl)-P)1 (Man)2. G00146 + Dolichyl phosphate D-mannose <=> G13128 + Dolichyl phosphate (R12350, EC 2.4.1.-). Catalysed by GPI mannosyltransferase 2: Moror_9011.
(6) (GlcN)1 (Ino(acyl)-P)1 (Man)2 <=> (GlcN)1 (Ino(acyl)-P)1 (Man)2 (EtN)1 (P)1. G13128 + Phosphatidylethanolamine <=> G00148 + 1,2-Diacyl-sn-glycerol (R12351, EC 2.7.-.-). Catalysed by GPI ethanolamine phosphate transferase 1: Moror_466.
(7) (GlcN)1 (Ino(acyl)-P)1 (Man)2 (EtN)1 (P)1 <=> (GlcN)1 (Ino(acyl)-P)1 (Man)3 (EtN)1 (P)1. Dolichyl phosphate D-mannose + G00148 <=> Dolichyl phosphate + G00149 (R05922, EC 2.4.1.-). Catalysed by GPI mannosyltransferase 3: Moror_17394.
(8) (GlcN)1 (Ino(acyl)-P)1 (Man)3 (EtN)1 (P)1 <=> (GlcN)1 (Ino(acyl)-P)1 (Man)3 (EtN)2 (P)2. Phosphatidylethanolamine + G00149 <=> 1,2-Diacyl-sn-glycerol + G13044 (R08107, EC 2.7.-.-). Catalysed by GPI ethanolamine phosphate transferase 2/3 subunit F: Moror_15128; GPI ethanolamine phosphate transferase 3 subunit O: Moror_1311.
(9) (GlcN)1 (Ino(acyl)-P)1 (Man)3 (EtN)2 (P)2 <=> (GlcN)1 (Ino(acyl)-P)1 (Man)3 (EtN)3 (P)3. Phosphatidylethanolamine + G13044 <=> 1,2-Diacyl-sn-glycerol + G13152 (R12702, EC 2.7.-.-). Catalysed by GPI ethanolamine phosphate transferase 2/3 subunit F: Moror_15128.

[Methionine biosynthesis, aspartate => homoserine => methionine (module M00017, partly present)]
(1) L-Aspartate <=> 4-Phospho-L-aspartate. Reaction R00480 (Moror_12589, Moror_4358), as in step 1 of module M00018.
(2) 4-Phospho-L-aspartate <=> L-Aspartate 4-semialdehyde. Reaction R02291 (Moror_11010), as in step 2 of module M00018.
(3) L-Aspartate 4-semialdehyde <=> L-Homoserine. Reaction R01773 (Moror_10888), as in step 3 of module M00018. Alternatively: Reaction R01775 (Moror_10888), as in step 3 of module M00018.
(4) L-Homoserine <=> O-Succinyl-L-homoserine. Succinyl-CoA + L-Homoserine <=> CoA + O-Succinyl-L-homoserine (R01777, EC 2.3.1.46). Catalysed by homoserine O-acetyltransferase/O-succinyltransferase: Moror_1666.
(5) O-Succinyl-L-homoserine <=> L-Cystathionine. O-Succinyl-L-homoserine + L-Cysteine <=> L-Cystathionine + Succinate (R03260, EC 2.5.1.48). Catalysed by cystathionine gamma-synthase: Moror_17516, Moror_6234.
(6) From the product of step 3: L-Homoserine <=> O-Phospho-L-homoserine. Reaction R01771 (Moror_13195), as in step 4 of module M00018.
(7) O-Phospho-L-homoserine <=> L-Cystathionine. Reaction R13363. No gene is listed for this step.
(8) L-Cystathionine <=> L-Homocysteine. Reaction R01286. No gene is listed for this step.
(9) L-Homocysteine <=> L-Methionine. 5-Methyltetrahydropteroyltri-L-glutamate + L-Homocysteine <=> Tetrahydropteroyltri-L-glutamate + L-Methionine (R04405, EC 2.1.1.14). Catalysed by 5-methyltetrahydropteroyltriglutamate--homocysteine methyltransferase: Moror_7843.

[Photorespiration (module M00532, partly present)]
(1) D-Ribulose 1,5-bisphosphate <=> 2-Phosphoglycolate + 3-Phospho-D-glycerate. Reaction R03140. No gene is listed for this step.
(2) 2-Phosphoglycolate <=> Glycolate. Reaction R01334. No gene is listed for this step.
(3) Glycolate + Oxygen <=> Glyoxylate + Hydrogen peroxide. Reaction R00475. No gene is listed for this step.
(4) Hydrogen peroxide => Oxygen. 2 Hydrogen peroxide <=> Oxygen + 2 H2O (R00009, EC 1.11.1.6). Catalysed by catalase: Moror_11548, Moror_14845, Moror_14865, Moror_16677, Moror_5311.
(5) From the product of step 3: Glyoxylate + L-Glutamate <=> 2-Oxoglutarate + Glycine. Glycine + 2-Oxoglutarate <=> Glyoxylate + L-Glutamate (R00372, EC 2.6.1.44). Catalysed by alanine-glyoxylate transaminase / serine-glyoxylate transaminase / serine-pyruvate transaminase: Moror_17429.
- Alternative to step 5: Glyoxylate <=> Glycine. L-Alanine + Glyoxylate <=> Pyruvate + Glycine (R00369, EC 2.6.1.44). Catalysed by alanine-glyoxylate transaminase / serine-glyoxylate transaminase / serine-pyruvate transaminase: Moror_17429.
(6) Glycine <=> L-Serine. Reaction R00945 (Moror_7089), as in step 1 of module M00141.
(7) L-Serine + Glyoxylate <=> Hydroxypyruvate + Glycine (R00588, EC 2.6.1.45). Catalysed by alanine-glyoxylate transaminase / serine-glyoxylate transaminase / serine-pyruvate transaminase: Moror_17429.
(8) Hydroxypyruvate <=> D-Glycerate. D-Glycerate + NAD+ <=> Hydroxypyruvate + NADH + H+ (R01388, EC 1.1.1.26, 1.1.1.81). Catalysed by glyoxylate reductase: Moror_1538; glyoxylate/hydroxypyruvate reductase: Moror_7082. Alternatively: D-Glycerate + NADP+ <=> Hydroxypyruvate + NADPH + H+ (R01392, EC 1.1.1.79, 1.1.1.81). Catalysed by glyoxylate/hydroxypyruvate reductase: Moror_7082.
(9) D-Glycerate <=> 3-Phospho-D-glycerate. ATP + D-Glycerate <=> ADP + 3-Phospho-D-glycerate (R01514, EC 2.7.1.31). Catalysed by D-glycerate 3-kinase: Moror_17744.
(10) From the product of step 7: Glycine <=> Ammonia. Reaction R01221 (Moror_326, Moror_5051, Moror_9954, Moror_15245), as in step 4 of module M00621.

[NAD biosynthesis, tryptophan => quinolinate => NAD (module M00912, partly present)]
(1) L-Tryptophan <=> L-Formylkynurenine. L-Tryptophan + Oxygen <=> L-Formylkynurenine (R00678, EC 1.13.11.52). Catalysed by indoleamine 2,3-dioxygenase: Moror_12110, Moror_5206, Moror_8344, Moror_9957, Moror_9958.
(2) L-Formylkynurenine <=> L-Kynurenine. Reaction R01959. No gene is listed for this step.
(3) L-Kynurenine <=> 3-Hydroxy-L-kynurenine. L-Kynurenine + Oxygen + NADPH + H+ <=> 3-Hydroxy-L-kynurenine + NADP+ + H2O (R01960, EC 1.14.13.9). Catalysed by kynurenine 3-monooxygenase: Moror_6444, Moror_6465.
(4) 3-Hydroxy-L-kynurenine <=> 3-Hydroxyanthranilate. 3-Hydroxy-L-kynurenine + H2O <=> 3-Hydroxyanthranilate + L-Alanine (R02668, EC 3.7.1.3). Catalysed by kynureninase: Moror_6443.
(5) 3-Hydroxyanthranilate <=> 2-Amino-3-carboxymuconate semialdehyde. 3-Hydroxyanthranilate + Oxygen <=> 2-Amino-3-carboxymuconate semialdehyde (R02665, EC 1.13.11.6). Catalysed by 3-hydroxyanthranilate 3,4-dioxygenase: Moror_2505.
(6) 2-Amino-3-carboxymuconate semialdehyde <=> Quinolinate. Quinolinate + H2O <=> 2-Amino-3-carboxymuconate semialdehyde (R04293). Non-enzymatic.
(7) Quinolinate <=> Nicotinate D-ribonucleotide. Nicotinate D-ribonucleotide + Diphosphate + CO2 <=> Quinolinate + 5-Phospho-alpha-D-ribose 1-diphosphate (R03348, EC 2.4.2.19). Catalysed by nicotinate-nucleotide pyrophosphorylase (carboxylating): Moror_8103.
(8) Nicotinate D-ribonucleotide <=> Deamino-NAD+. ATP + Nicotinate D-ribonucleotide <=> Diphosphate + Deamino-NAD+ (R03005, EC 2.7.7.1, 2.7.7.18). Catalysed by nicotinamide mononucleotide adenylyltransferase: Moror_17784; nicotinamide-nucleotide adenylyltransferase: Moror_12899.
(9) Deamino-NAD+ <=> NAD+. ATP + Deamino-NAD+ + L-Glutamine + H2O <=> AMP + Diphosphate + NAD+ + L-Glutamate (R00257, EC 6.3.5.1). Catalysed by NAD+ synthase (glutamine-hydrolysing): Moror_14068.

[C5 isoprenoid biosynthesis, mevalonate pathway (module M00095, partly present)]
(1) Acetyl-CoA <=> Acetoacetyl-CoA. Reaction R00238 (Moror_17506, Moror_13263, Moror_1924, Moror_1926, Moror_470), as in step 28 of module M00087.
(2) Acetoacetyl-CoA + Acetyl-CoA <=> (S)-3-Hydroxy-3-methylglutaryl-CoA. (S)-3-Hydroxy-3-methylglutaryl-CoA + CoA <=> Acetyl-CoA + H2O + Acetoacetyl-CoA (R01978, EC 2.3.3.10). Catalysed by hydroxymethylglutaryl-CoA synthase: Moror_6978.
(3) (S)-3-Hydroxy-3-methylglutaryl-CoA <=> (R)-Mevalonate. (R)-Mevalonate + CoA + 2 NADP+ <=> (S)-3-Hydroxy-3-methylglutaryl-CoA + 2 NADPH + 2 H+ (R02082, EC 1.1.1.34). Catalysed by hydroxymethylglutaryl-CoA reductase (NADPH): Moror_7164.
(4) (R)-Mevalonate <=> (R)-5-Phosphomevalonate. Reaction R02245. No gene is listed for this step.
(5) (R)-5-Phosphomevalonate <=> (R)-5-Diphosphomevalonate. ATP + (R)-5-Phosphomevalonate <=> ADP + (R)-5-Diphosphomevalonate (R03245, EC 2.7.4.2). Catalysed by phosphomevalonate kinase: Moror_10563, Moror_6270.
(6) (R)-5-Diphosphomevalonate <=> Isopentenyl diphosphate. ATP + (R)-5-Diphosphomevalonate <=> ADP + Orthophosphate + Isopentenyl diphosphate + CO2 (R01121, EC 4.1.1.33). Catalysed by diphosphomevalonate decarboxylase: Moror_3021.
(7) Isopentenyl diphosphate <=> Dimethylallyl diphosphate (R01123, EC 5.3.3.2). Catalysed by isopentenyl-diphosphate Delta-isomerase: Moror_9696.

[Heme biosynthesis, bacteria, glutamyl-tRNA => coproporphyrin III => heme (module M00926, partly present)]
(1) L-Glutamyl-tRNA(Glu) <=> (S)-4-Amino-5-oxopentanoate. Reaction R04109. No gene is listed for this step.
(2) (S)-4-Amino-5-oxopentanoate <=> 5-Aminolevulinate. Reaction R02272. No gene is listed for this step.
(3) 5-Aminolevulinate <=> Porphobilinogen. Reaction R00036 (Moror_6755), as in step 2 of module M00868.
(4) Porphobilinogen <=> Hydroxymethylbilane. Reaction R00084 (Moror_348), as in step 3 of module M00868.
(5) Hydroxymethylbilane <=> Uroporphyrinogen III. Reaction R03165 (Moror_6691), as in step 4 of module M00868.
(6) Uroporphyrinogen III <=> Coproporphyrinogen III. Reaction R03197 (Moror_1454), as in step 5 of module M00868.
(7) Coproporphyrinogen III <=> Coproporphyrin III. Coproporphyrinogen III + 3 Oxygen <=> Coproporphyrin III + 3 Hydrogen peroxide (R04178, EC 1.3.3.15). Catalysed by protoporphyrinogen/coproporphyrinogen III oxidase: Moror_3159.
(8) Coproporphyrin III <=> Fe-coproporphyrin III. Fe-coproporphyrin III + 2 H+ <=> Coproporphyrin III + Fe2+ (R11329, EC 4.99.1.9). Catalysed by protoporphyrin/coproporphyrin ferrochelatase: Moror_6269.
(9) Fe-coproporphyrin III <=> Heme. Reaction R11522. No gene is listed for this step.

[Riboflavin biosynthesis, fungi, GTP => riboflavin/FMN/FAD (module M00911, partly present)]
(1) GTP <=> 2,5-Diamino-6-(5-phospho-D-ribosylamino)pyrimidin-4(3H)-one. GTP + 4 H2O <=> Formate + 2,5-Diamino-6-(5-phospho-D-ribosylamino)pyrimidin-4(3H)-one + 2 Orthophosphate (R00425, EC 3.5.4.25). Catalysed by GTP cyclohydrolase II: Moror_13922.
(2) 2,5-Diamino-6-(5-phospho-D-ribosylamino)pyrimidin-4(3H)-one => 2,5-Diamino-6-(5-phospho-D-ribitylamino)pyrimidin-4(3H)-one. 2,5-Diamino-6-(5-phospho-D-ribosylamino)pyrimidin-4(3H)-one + NADH + H+ <=> 2,5-Diamino-6-(5-phospho-D-ribitylamino)pyrimidin-4(3H)-one + NAD+ (R09375, EC 1.1.1.302). Catalysed by 2,5-diamino-6-(ribosylamino)-4(3H)-pyrimidinone 5'-phosphate reductase: Moror_16011. Alternatively: 2,5-Diamino-6-(5-phospho-D-ribosylamino)pyrimidin-4(3H)-one + NADPH + H+ <=> 2,5-Diamino-6-(5-phospho-D-ribitylamino)pyrimidin-4(3H)-one + NADP+ (R09376, EC 1.1.1.302). Catalysed by 2,5-diamino-6-(ribosylamino)-4(3H)-pyrimidinone 5'-phosphate reductase: Moror_16011.
(3) 2,5-Diamino-6-(5-phospho-D-ribitylamino)pyrimidin-4(3H)-one <=> 5-Amino-6-(5'-phospho-D-ribitylamino)uracil. Reaction R09377. No gene is listed for this step.
(4) 5-Amino-6-(5'-phospho-D-ribitylamino)uracil <=> 5-Amino-6-(1-D-ribitylamino)uracil. Reaction R07280. No gene is listed for this step.
(5) New starting compound: D-Ribulose 5-phosphate <=> L-3,4-Dihydroxybutan-2-one 4-phosphate. Reaction R07281. No gene is listed for this step.
(6) 5-Amino-6-(1-D-ribitylamino)uracil + L-3,4-Dihydroxybutan-2-one 4-phosphate <=> 6,7-Dimethyl-8-(D-ribityl)lumazine. 5-Amino-6-(1-D-ribitylamino)uracil + L-3,4-Dihydroxybutan-2-one 4-phosphate <=> 6,7-Dimethyl-8-(D-ribityl)lumazine + 2 H2O + Orthophosphate (R04457, EC 2.5.1.78). Catalysed by 6,7-dimethyl-8-ribityllumazine synthase: Moror_2713.
(7) 6,7-Dimethyl-8-(D-ribityl)lumazine <=> Riboflavin. 2 6,7-Dimethyl-8-(D-ribityl)lumazine <=> Riboflavin + 5-Amino-6-(1-D-ribitylamino)uracil (R00066, EC 2.5.1.9). Catalysed by riboflavin synthase: Moror_15965.
(8) Riboflavin <=> FMN. ATP + Riboflavin <=> ADP + FMN (R00549, EC 2.7.1.26). Catalysed by riboflavin kinase: Moror_17641.
(9) FMN <=> FAD. ATP + FMN <=> Diphosphate + FAD (R00161, EC 2.7.7.2). Catalysed by FAD synthetase: Moror_3063.

[Pantothenate biosynthesis, valine/L-aspartate => pantothenate (module M00119, partly present)]
(1) L-Valine <=> 3-Methyl-2-oxobutanoic acid. Reaction R01214 (Moror_162, Moror_4225), as in step 5 of module M00019.
(2) 3-Methyl-2-oxobutanoic acid <=> 2-Dehydropantoate. 5,10-Methylenetetrahydrofolate + 3-Methyl-2-oxobutanoic acid + H2O <=> Tetrahydrofolate + 2-Dehydropantoate (R01226, EC 2.1.2.11). Catalysed by 3-methyl-2-oxobutanoate hydroxymethyltransferase: Moror_17866.
(3) 2-Dehydropantoate <=> (R)-Pantoate. (R)-Pantoate + NADP+ <=> 2-Dehydropantoate + NADPH + H+ (R02472, EC 1.1.1.169). Catalysed by 2-dehydropantoate 2-reductase: Moror_10673, Moror_16425, Moror_7786.
(4) New starting compound: L-Aspartate <=> beta-Alanine. L-Aspartate <=> beta-Alanine + CO2 (R00489, EC 4.1.1.15). Catalysed by glutamate decarboxylase: Moror_2316, Moror_5476.
(5) (R)-Pantoate + beta-Alanine <=> Pantothenate. ATP + (R)-Pantoate + beta-Alanine <=> AMP + Diphosphate + Pantothenate (R02473, EC 6.3.2.1). Catalysed by pantoate--beta-alanine ligase: Moror_6973.

[Pantothenate biosynthesis, 2-oxoisovalerate/spermine => pantothenate (module M00913, partly present)]
(1) 3-Methyl-2-oxobutanoic acid <=> 2-Dehydropantoate. Reaction R01226 (Moror_17866), as in step 2 of module M00119.
(2) 2-Dehydropantoate <=> (R)-Pantoate. Reaction R02472 (Moror_10673, Moror_16425, Moror_7786), as in step 3 of module M00119.
(3) New starting compound: Spermine <=> 3-Aminopropanal. Spermine + Oxygen + H2O <=> Spermidine + 3-Aminopropanal + Hydrogen peroxide (R09076, EC 1.5.3.16). Catalysed by polyamine oxidase: Moror_12649, Moror_12657.
(4) 3-Aminopropanal <=> beta-Alanine. 3-Aminopropanal + NAD+ + H2O <=> beta-Alanine + NADH + H+ (R00904, EC 1.2.1.3). Catalysed by aldehyde dehydrogenase (NAD+): Moror_13156, Moror_14154, Moror_14806, Moror_16620, Moror_17523, Moror_1794, Moror_3161, Moror_7176, Moror_8849; aldehyde dehydrogenase family 7 member A1: Moror_10706.
(5) (R)-Pantoate + beta-Alanine <=> Pantothenate. Reaction R02473 (Moror_6973), as in step 5 of module M00119.

[Adenine ribonucleotide degradation, AMP => Urate (module M00958, partly present)]
(1) AMP <=> IMP. AMP + H2O <=> IMP + Ammonia (R00181, EC 3.5.4.6). Catalysed by AMP deaminase: Moror_13585.
(2) IMP <=> Inosine. IMP + H2O <=> Inosine + Orthophosphate (R01126, EC 3.1.3.5). Catalysed by 5'-nucleotidase: Moror_4909; 5'/3'-nucleotidase: Moror_6672, Moror_6674, Moror_6677.
(3) From the substrate of step 1: AMP <=> Adenosine. AMP + H2O <=> Adenosine + Orthophosphate (R00183, EC 3.1.3.5). Catalysed by 5'-nucleotidase: Moror_4909; 5'/3'-nucleotidase: Moror_6672, Moror_6674, Moror_6677.
(4) Adenosine <=> Inosine. Adenosine + H2O <=> Inosine + Ammonia (R01560, EC 3.5.4.4). Catalysed by adenosine deaminase CECR1: Moror_7492.
(5) Inosine <=> Hypoxanthine. Inosine + Orthophosphate <=> Hypoxanthine + alpha-D-Ribose 1-phosphate (R01863, EC 2.4.2.1). Catalysed by purine-nucleoside phosphorylase: Moror_4659.
(6) Hypoxanthine <=> Xanthine. Reaction R01768 or R01769. No gene is listed for this step.
(7) Xanthine <=> Urate. Reaction R02103 or R02107. No gene is listed for this step.

[Thiamine biosynthesis, pyridoxal-5P => TMP/thiamine/TPP (module M00898, partly present)]
(1) Glycine + NAD+ <=> ADP-5-ethyl-4-methylthiazole-2-carboxylate. NAD+ + Glycine + [Protein]-L-cysteine <=> ADP-5-ethyl-4-methylthiazole-2-carboxylate + Nicotinamide + [Protein]-dehydroalanine + 3 H2O (R10685, EC 2.4.2.60). Catalysed by cysteine-dependent adenosine diphosphate thiazole synthase: Moror_11852.
(2) ADP-5-ethyl-4-methylthiazole-2-carboxylate <=> 2-(2-Carboxy-4-methylthiazol-5-yl)ethyl phosphate. Reaction R10711. No gene is listed for this step.
(3) New starting compound: Pyridoxal phosphate <=> 4-Amino-2-methyl-5-(phosphooxymethyl)pyrimidine. Reaction R10686. No gene is listed for this step.
(4) 4-Amino-2-methyl-5-(phosphooxymethyl)pyrimidine <=> 4-Amino-5-hydroxymethyl-2-methylpyrimidine diphosphate. ATP + 4-Amino-2-methyl-5-(phosphooxymethyl)pyrimidine <=> ADP + 4-Amino-5-hydroxymethyl-2-methylpyrimidine diphosphate (R04509, EC 2.7.4.7). Catalysed by hydroxymethylpyrimidine/phosphomethylpyrimidine kinase / thiaminase: Moror_11019.
(5) 4-Amino-5-hydroxymethyl-2-methylpyrimidine diphosphate + 2-(2-Carboxy-4-methylthiazol-5-yl)ethyl phosphate <=> Thiamin monophosphate. 4-Amino-5-hydroxymethyl-2-methylpyrimidine diphosphate + 2-(2-Carboxy-4-methylthiazol-5-yl)ethyl phosphate <=> Thiamin monophosphate + Diphosphate + CO2 (R10712, EC 2.5.1.3). Catalysed by thiamine-phosphate diphosphorylase / hydroxyethylthiazole kinase: Moror_17729.
(6) Thiamin monophosphate <=> Thiamine. Thiamin monophosphate + H2O <=> Thiamine + Orthophosphate (R02135, EC 3.1.3.2). Catalysed by acid phosphatase: Moror_4670, Moror_7178; low molecular weight phosphotyrosine protein phosphatase: Moror_462.
(7) Thiamine <=> Thiamin diphosphate. ATP + Thiamine <=> AMP + Thiamin diphosphate (R00619, EC 2.7.6.2). Catalysed by thiamine pyrophosphokinase: Moror_13116.

[Ascorbate biosynthesis, animals, glucose-1P => ascorbate (module M00129, partly present)]
(1) D-Glucose 1-phosphate <=> UDP-glucose. Reaction R00289 (Moror_12506, Moror_6411, Moror_6747), as in step 3 of module M00549.
(2) UDP-glucose <=> UDP-glucuronate. UDP-glucose + H2O + 2 NAD+ <=> UDP-glucuronate + 2 NADH + 2 H+ (R00286, EC 1.1.1.22). Catalysed by UDPglucose 6-dehydrogenase: Moror_14198.
(3) UDP-glucuronate <=> beta-D-Glucuronoside. Reaction R01383. No gene is listed for this step.
(4) beta-D-Glucuronoside <=> D-Glucuronate. Reaction R01478. No gene is listed for this step.
(5) D-Glucuronate <=> L-Gulonate. Reaction R01481. No gene is listed for this step.
(6) L-Gulonate <=> L-Gulono-1,4-lactone. L-Gulono-1,4-lactone + H2O <=> L-Gulonate (R02933, EC 3.1.1.17). Catalysed by gluconolactonase: Moror_10434.
(7) L-Gulono-1,4-lactone => Ascorbate. L-Gulono-1,4-lactone + Oxygen <=> L-xylo-Hexulonolactone + Hydrogen peroxide (R03184, EC 1.1.3.8). Catalysed by L-gulonolactone oxidase: Moror_5342, Moror_765. Then: Ascorbate <=> L-xylo-Hexulonolactone (R00647). Non-enzymatic. Alternatively: L-Gulono-1,4-lactone + Oxygen <=> Ascorbate + Hydrogen peroxide (R10053, EC 1.1.3.8). Catalysed by L-gulonolactone oxidase: Moror_5342, Moror_765.

[Purine degradation, xanthine => urea (module M00546, partly present)]
(1) Xanthine <=> Urate. Reaction R02103 or R02107. No gene is listed for this step.
(2) Urate <=> 5-Hydroxyisourate. Urate + Oxygen + H2O <=> 5-Hydroxyisourate + Hydrogen peroxide (R02106, EC 1.7.3.3). Catalysed by urate oxidase: Moror_16610.
(3) 5-Hydroxyisourate <=> 5-Hydroxy-2-oxo-4-ureido-2,5-dihydro-1H-imidazole-5-carboxylate. 5-Hydroxyisourate + H2O <=> 5-Hydroxy-2-oxo-4-ureido-2,5-dihydro-1H-imidazole-5-carboxylate (R06601, EC 3.5.2.17). Catalysed by 5-hydroxyisourate hydrolase: Moror_16402.
(4) 5-Hydroxy-2-oxo-4-ureido-2,5-dihydro-1H-imidazole-5-carboxylate <=> (S)-Allantoin. Reaction R06604. No gene is listed for this step.
(5) (S)-Allantoin <=> Allantoate. (S)-Allantoin + H2O <=> Allantoate (R02425, EC 3.5.2.5). Catalysed by allantoinase: Moror_6259.
(6) Allantoate <=> Urea. Allantoate + H2O <=> (S)-Ureidoglycolate + Urea (R02422, EC 3.5.3.4). Catalysed by allantoicase: Moror_6784.

[beta-Oxidation, peroxisome, VLCFA (module M00861, partly present)]
(1) (6Z,9Z,12Z,15Z,18Z,21Z)-Tetracosahexaenoyl-CoA => (2E,6Z,9Z,12Z,15Z,18Z,21Z)-Tetracosaheptaenoyl-CoA. (6Z,9Z,12Z,15Z,18Z,21Z)-Tetracosahexaenoyl-CoA + Oxygen <=> (2E,6Z,9Z,12Z,15Z,18Z,21Z)-Tetracosaheptaenoyl-CoA + Hydrogen peroxide (R07934, EC 1.3.3.6). Catalysed by acyl-CoA oxidase: Moror_10450, Moror_15174, Moror_16647, Moror_4016, Moror_7301.
(2) (2E,6Z,9Z,12Z,15Z,18Z,21Z)-Tetracosaheptaenoyl-CoA => (3R,6Z,9Z,12Z,15Z,18Z,21Z)-3-Hydroxytetracosahexaenoyl-CoA. Reaction R07935. No gene is listed for this step.
(3) (3R,6Z,9Z,12Z,15Z,18Z,21Z)-3-Hydroxytetracosahexaenoyl-CoA => (6Z,9Z,12Z,15Z,18Z,21Z)-3-Oxotetracosahexaenoyl-CoA. Reaction R07936. No gene is listed for this step.
(4) (6Z,9Z,12Z,15Z,18Z,21Z)-3-Oxotetracosahexaenoyl-CoA => (4Z,7Z,10Z,13Z,16Z,19Z)-Docosahexaenoyl-CoA. (4Z,7Z,10Z,13Z,16Z,19Z)-Docosahexaenoyl-CoA + Acetyl-CoA <=> CoA + (6Z,9Z,12Z,15Z,18Z,21Z)-3-Oxotetracosahexaenoyl-CoA (R07937, EC 2.3.1.16, 2.3.1.176). Catalysed by acetyl-CoA acyltransferase 1: Moror_13263, Moror_1924, Moror_1926, Moror_470; sterol carrier protein 2: Moror_9005.
(5) New starting compound: (6Z,9Z,12Z,15Z,18Z)-Tetracosapentaenoyl-CoA => (2E,6Z,9Z,12Z,15Z,18Z)-Tetracosahexaenoyl-CoA. (6Z,9Z,12Z,15Z,18Z)-Tetracosapentaenoyl-CoA + Oxygen <=> (2E,6Z,9Z,12Z,15Z,18Z)-Tetracosahexaenoyl-CoA + Hydrogen peroxide (R07950, EC 1.3.3.6). Catalysed by acyl-CoA oxidase: Moror_10450, Moror_15174, Moror_16647, Moror_4016, Moror_7301.
(6) (2E,6Z,9Z,12Z,15Z,18Z)-Tetracosahexaenoyl-CoA => (3R,6Z,9Z,12Z,15Z,18Z)-3-Hydroxytetracosapentaenoyl-CoA. Reaction R07951. No gene is listed for this step.
(7) (3R,6Z,9Z,12Z,15Z,18Z)-3-Hydroxytetracosapentaenoyl-CoA => (6Z,9Z,12Z,15Z,18Z)-3-Oxotetracosapentaenoyl-CoA. Reaction R07952. No gene is listed for this step.
(8) (6Z,9Z,12Z,15Z,18Z)-3-Oxotetracosapentaenoyl-CoA => (4Z,7Z,10Z,13Z,16Z)-Docosapentaenoyl-CoA. (4Z,7Z,10Z,13Z,16Z)-Docosapentaenoyl-CoA + Acetyl-CoA <=> CoA + (6Z,9Z,12Z,15Z,18Z)-3-Oxotetracosapentaenoyl-CoA (R07953, EC 2.3.1.16, 2.3.1.176). Catalysed by acetyl-CoA acyltransferase 1: Moror_13263, Moror_1924, Moror_1926, Moror_470; sterol carrier protein 2: Moror_9005.

[Ornithine biosynthesis, glutamate => ornithine (module M00028, partly present)]
(1) L-Glutamate <=> N-Acetyl-L-glutamate. Acetyl-CoA + L-Glutamate <=> CoA + N-Acetyl-L-glutamate (R00259, EC 2.3.1.1). Catalysed by amino-acid N-acetyltransferase: Moror_2887, Moror_477; glutamate N-acetyltransferase / amino-acid N-acetyltransferase: Moror_3061.
(2) N-Acetyl-L-glutamate <=> N-Acetyl-L-glutamate 5-phosphate. Reaction R02649. No gene is listed for this step.
(3) N-Acetyl-L-glutamate 5-phosphate <=> N-Acetyl-L-glutamate 5-semialdehyde. Reaction R03443. No gene is listed for this step.
(4) N-Acetyl-L-glutamate 5-semialdehyde <=> N-Acetylornithine. N-Acetylornithine + 2-Oxoglutarate <=> N-Acetyl-L-glutamate 5-semialdehyde + L-Glutamate (R02283, EC 2.6.1.11). Catalysed by acetylornithine aminotransferase: Moror_17626.
(5) N-Acetylornithine <=> L-Ornithine. N-Acetylornithine + L-Glutamate <=> L-Ornithine + N-Acetyl-L-glutamate (R02282, EC 2.3.1.35). Catalysed by glutamate N-acetyltransferase / amino-acid N-acetyltransferase: Moror_3061.

[Inositol phosphate metabolism, PI=> PIP2 => Ins(1,4,5)P3 => Ins(1,3,4,5)P4 (module M00130, partly present)]
(1) 1-Phosphatidyl-D-myo-inositol <=> 1-Phosphatidyl-1D-myo-inositol 4-phosphate. ATP + 1-Phosphatidyl-D-myo-inositol <=> ADP + 1-Phosphatidyl-1D-myo-inositol 4-phosphate (R03361, EC 2.7.1.67). Catalysed by phosphatidylinositol 4-kinase A: Moror_8384; phosphatidylinositol 4-kinase type 2: Moror_11393; phosphatidylinositol 4-kinase B: Moror_6584.
(2) 1-Phosphatidyl-1D-myo-inositol 4-phosphate <=> 1-Phosphatidyl-D-myo-inositol 4,5-bisphosphate. ATP + 1-Phosphatidyl-1D-myo-inositol 4-phosphate <=> ADP + 1-Phosphatidyl-D-myo-inositol 4,5-bisphosphate (R03469, EC 2.7.1.68). Catalysed by 1-phosphatidylinositol-4-phosphate 5-kinase: Moror_3209.
(3) 1-Phosphatidyl-D-myo-inositol 4,5-bisphosphate <=> D-myo-Inositol 1,4,5-trisphosphate. 1-Phosphatidyl-D-myo-inositol 4,5-bisphosphate + H2O <=> D-myo-Inositol 1,4,5-trisphosphate + 1,2-Diacyl-sn-glycerol (R03435, EC 3.1.4.11). Catalysed by phosphatidylinositol phospholipase C, delta: Moror_10542, Moror_139, Moror_17332.
